Cardiolipin Biosynthesis CL(10:0/16:1(9Z)/18:1(9Z)/18:1(11Z)) (SMP0004746, PW005544)

Organism: Saccharomyces cerevisiae
Category: Metabolite Pathway / Metabolic

Description
The biosynthesis of cardiolipin (CL) begins in the endoplasmic reticulum. Glycerone phosphate interacts with an NADPH resulting in the release of NADP and glycerol 3-phosphate. Glycerol 3-phosphate reacts with glycerol-3-phosphate O-acyltransferase resulting in the release of 1-acyl-sn-glycerol 3-phosphate (lysophosphatidic acid or LysoPA). The resulting compound reacts with an acyl-CoA via lysophosphatidate acyltransferase, resulting in the release of a phosphatidic acid (PA or 1,2-diacyl-sn-glycerol 3-phosphate). Phosphatidic acid is transported to the mitochondrial outer membrane. Once in, it gets transported into the mitochondrial inner membrane. The phosphatidic acid reacts with cytidine triphosphate through a phosphatidate cytidyltransferase resulting in the release of a CDP-diacylglycerol (CDP-DG). The resulting compound reacts with a glycerol 3-phosphate through a CDP-diacylglycerol-glycerol-3-phosphate 3-phosphatidyltransferase resulting in the release of cytidine monophosphate and phosphatidylglycerophosphate (PGP). PGP reacts with phosphatidylglycerophosphatase GEP4 resulting in the release of phosphatidylglycerol (PG). PG reacts with a CDP-DG through a cardiolipin synthase resulting in the release of CL and cytidine monophosphate. Cardiolipin remodelling begins with the removal of an acyl chain to form 1-monolysocardiolipin (1-MLCL) via the lipase Cld1p. This is followed by the enzyme Taz1p transferring an acyl chain from a phospholipid (e.g. phosphatidylcholine) to reform cardiolipin.

Steps
1. Hydrogen Ion + Glycerone phosphate + NADPH => NADP + Glycerol 3-phosphate
2. (2E)-Hexadecenoyl-CoA + Glycerol 3-phosphate => Coenzyme A + 1-palmitoylglycerol 3-phosphate; catalyst: Glycerol-3-phosphate O-acyltransferase (GPT2, SCT1)
3. Palmityl-CoA + 1-palmitoylglycerol 3-phosphate => Coenzyme A + PA(10:0/16:1(9Z)); catalyst: oleoyl-CoA: lysophosphatidate acyltransferase (LOA1, ALE1, TGL4, SLC1, TGL5)
4. Transport: PA(10:0/16:1(9Z)) [Mitochondrial Outer Membrane] => PA(10:0/16:1(9Z)) [Inner Membrane]; transporter: Ups1/Mdm35p heterodimer (UPS1, MDM35)
5. Transport: PA(10:0/16:1(9Z)) [Endoplasmic Reticulum] => PA(10:0/16:1(9Z)) [Mitochondrial Outer Membrane]; transporter: ERMES COMPLEX (MMM1, MDM12, MDM10, MDM34)
6. PA(10:0/16:1(9Z)) + Cytidine triphosphate + Hydrogen Ion => CDP-DG(10:0/16:1(9Z)) + Pyrophosphate; catalyst: Phosphatidate cytidylyltransferase (CDS1, TAM41); EC 2.7.7.41
7. CDP-DG(10:0/16:1(9Z)) + Glycerol 3-phosphate => Cytidine monophosphate + PGP(16:0/16:0) + Hydrogen Ion; catalyst: CDP-diacylglycerol--glycerol-3-phosphate 3-phosphatidyltransferase (PGS1); EC 2.7.8.5
8. Water + PGP(16:0/16:0) => PG(16:0/16:0) + Phosphate; catalyst: Phosphatidylglycerophosphatase GEP4, mitochondrial (GEP4); EC 3.1.3.27
9. CDP-DG(18:1(9Z)/18:1(11Z)) + PG(16:0/16:0) => Cytidine monophosphate + Hydrogen Ion + CL(10:0/16:1(9Z)/18:1(9Z)/18:1(11Z)); catalyst: Cardiolipin synthase (CMP-forming) (CRD1); EC 2.7.8.41
10. CL(10:0/16:1(9Z)/18:1(9Z)/18:1(11Z)) => CL(10:0/16:1(9Z)/18:1(9Z)/18:1(11Z)) (the change is not specified)
11. CL(10:0/16:1(9Z)/18:1(9Z)/18:1(11Z)) => 1-MLCL(0:0/10:0/16:1(9Z)/18:1(9Z)); catalyst: lipase Cldp1 (CENPK1137D_3078)
12. 1-MLCL(0:0/10:0/16:1(9Z)/18:1(9Z)) => 2-MLCL(10:0/16:1(9Z)/18:1(9Z)/0:0)
13. 2-MLCL(10:0/16:1(9Z)/18:1(9Z)/0:0) => 2-MLCL(10:0/16:1(9Z)/18:1(9Z)/0:0) (the change is not specified)
14. 2-MLCL(10:0/16:1(9Z)/18:1(9Z)/0:0) => CL(10:0/16:1(9Z)/18:1(9Z)/18:1(11Z)); catalyst: transacylase Taz1p (CENPK1137D_1833)

Proteins
Glycerol-3-phosphate O-acyltransferase 2 (GPT2, P36148); Glycerol-3-phosphate O-acyltransferase 1 (SCT1, P32784); acyl-CoA:lyso-phospholipid acyltransferase (ALE1, Q08548); Probable 1-acyl-sn-glycerol-3-phosphate acyltransferase (SLC1, P33333); Lipase 4 (TGL4, P36165); Lysophosphatidic acid:oleoyl-CoA acyltransferase 1 (LOA1, Q06508); Lipase 5 (TGL5, Q12043); CDP-diacylglycerol--glycerol-3-phosphate 3-phosphatidyltransferase (PGS1, P25578); Phosphatidate cytidylyltransferase, mitochondrial (TAM41, P53230); Phosphatidylglycerophosphatase GEP4, mitochondrial (GEP4, P38812); Protein UPS1, mitochondrial (UPS1, Q05776); Mitochondrial distribution and morphology protein 34 (MDM34, P53083); Phosphatidate cytidylyltransferase (CDS1, P38221); Mitochondrial distribution and morphology protein 35 (MDM35, O60200); Maintenance of mitochondrial morphology protein 1 (MMM1, P41800); Mitochondrial distribution and morphology protein 10 (MDM10, P18409); Mitochondrial distribution and morphology protein 12 (MDM12, Q92328); Cardiolipin synthase (CMP-forming) (CRD1, Q07560); lipase Cldp1 (CENPK1137D_3078, N1P9W4); transacylase Taz1p (CENPK1137D_1833, N1NWI7)

Metabolites
(2E)-Hexadecenoyl-CoA; 1-MLCL(0:0/10:0/16:1(9Z)/18:1(9Z)); 1-palmitoylglycerol 3-phosphate; 2-MLCL(10:0/16:1(9Z)/18:1(9Z)/0:0); CDP-DG(10:0/16:1(9Z)); CDP-DG(18:1(9Z)/18:1(11Z)); CL(10:0/16:1(9Z)/18:1(9Z)/18:1(11Z)); Coenzyme A; Cytidine monophosphate; Cytidine triphosphate; Glycerol 3-phosphate; Glycerone phosphate; Hydrogen Ion; NADP; NADPH; PA(10:0/16:1(9Z)); PG(16:0/16:0); PGP(16:0/16:0); Palmityl-CoA; Phosphate; Pyrophosphate; Water

References
PMID 8196651, PMID 7961476, PMID 15210723, PMID 7476212, PMID 8789261, PMID 9169874, PMID 11544256, PMID 8196765, PMID 24374639, PMID 7608137, PMID 1332308, PMID 8972579, PMID 8203164